Fatty acid activation in Bacteroides thetaiotaomicron VPI 5482
Subsystem of EMBL GEMs Bacteroides thetaiotaomicron VPI 5482, a genome-scale metabolic model of Bacteroides thetaiotaomicron VPI 5482. It holds 3 reactions and 2 genes.
The model file names no subsystems; reactions are grouped by the subsystem or pathway that their identifiers have in BiGG, VMH, KEGG or MetaCyc, so a group may be only a fragment of its pathway.

- ATP + Coenzyme A + Hexadecanoate (n-C16:0) → AMP + Palmitoyl-CoA (n-C16:0CoA) + Diphosphate in the cytosol. Fatty acid  CoA ligase  hexadecanoate (EC 6.2.1.3), encoded by NP_811694.1 or NP_812462.1.
- ATP + Coenzyme A + Hexadecenoate (n-C16:1) → AMP + Hexadecenoyl-CoA (n-C16:1CoA) + Diphosphate in the cytosol. Fatty acid  CoA ligase  hexadecenoate, encoded by NP_811694.1.
- ATP + Coenzyme A + Octadecenoate (n-C18:1) → AMP + Octadecenoyl-CoA (n-C18:1CoA) + Diphosphate in the cytosol. Fatty acid  CoA ligase  octadecenoate, encoded by NP_811694.1.